Arginine and proline metabolism in Helicobacter pylori Cuz20
Subsystem of AGORA2 Helicobacter pylori Cuz20, a genome-scale metabolic model of Helicobacter pylori Cuz20, version 2.01. It holds 24 reactions and 32 genes.
Reactions are grouped by the subsystem they have in other AGORA2 strains.

1. 1-Pyrroline-4-hydroxy-2-carboxylate aminohydrolase (decyclizing) (1P4H2CBXLAH), EC 3.5.4.22
   1-Pyrroline-4-hydroxy-2-carboxylate + H2O + H+ <=> 2,5-Dioxopentanoate + Ammonium  (cytoplasm)
   Genes: HPCU_RS07410

2. 5-deoxyadenosine nuclosidase (5DOAN)
   5-Deoxyadenosine + H2O => 5-deoxyribose + Adenine  (cytoplasm)

3. N-acetylornithine carbamoyltransferase (ACOCT), EC 2.1.3.9
   N(2)-acetyl-L-ornithine + Carbamoyl phosphate => N-Acetyl-L-citrulline + phosphate  (cytoplasm)
   Genes: WP_001239881.1 or HPCU_RS02065

4. Adenosylmethionine Decarboxylase (ADMDC), EC 4.1.1.50
   S-Adenosyl-L-methionine + H+ => S-Adenosylmethioninamine + CO2  (cytoplasm)

5. amidase (AMID), EC 3.5.1.4
   4-Guanidinobutanamide + H2O => 4-Guanidinobutanoate + Ammonium  (cytoplasm)
   Genes: HPCU_RS01740

6. L-Arginine:glycine amidinotransferase (ARGAMDTR)
   4-Aminobutanoate + L-arginine <=> 4-Guanidinobutanoate + Ornithine  (cytoplasm)
   Genes: HPCU_RS07365 or WP_001155050.1

7. ornithine transaminase (ORNTA), EC 2.6.1.13
   2-Oxoglutarate + Ornithine => L-Glutamate 5-semialdehyde + L-glutamate  (cytoplasm)

8. amidase (AMID2), EC 3.5.1.4
   H2O + 2-Phenylacetamide => Ammonium + phenylacetate  (cytoplasm)
   Genes: HPCU_RS01740

9. amidase (AMID4), EC 3.5.1.4
   Acetamide + H2O => Acetate + Ammonium  (cytoplasm)
   Genes: HPCU_RS01740

10. amidase (AMID5), EC 3.5.1.4
   Acrylamide + H2O => acrylate + Ammonium  (cytoplasm)
   Genes: HPCU_RS01740

11. arginine decarboxylase (ARGDC), EC 4.1.1.19
   L-arginine + H+ => agmatinium(2+) + CO2  (cytoplasm)
   Genes: WP_001158564.1 or HPCU_RS05100

12. Agmantine deiminase (AGMD), EC 3.5.3.12
   agmatinium(2+) + H2O => N-Carbamoylputrescine + Ammonium  (cytoplasm)
   Genes: HPCU_RS00230 or WP_000827236.1

13. Creatinine iminohydrolase (CRTNIH)
   creatinine + H2O + H+ <=> N-Methylhydantoin + Ammonium  (cytoplasm)
   Genes: HPCU_RS04110 or WP_000825040.1 or HPCU_RS04100

14. L-Erythro-4-Hydroxyglutamate:2-Oxoglutarate Aminotransferase (EHGLAT), EC 2.6.1.1
   2-Oxoglutarate + erythro-4-hydroxy-L-glutamate(1-) => 4-hydroxy-2-oxoglutarate(2-) + L-glutamate  (cytoplasm)
   Genes: WP_001147055.1 or HPCU_RS03485

15. 2-dehydro-3-deoxy-phosphogluconate aldolase (DDPGA), EC 4.1.2.14
   4-hydroxy-2-oxoglutarate(2-) <=> glyoxylate + Pyruvate  (cytoplasm)
   Genes: (HPCU_RS05445 and HPCU_RS05445) or HPCU_RS05445

16. gamma-glutamyl-gamma aminobutyric acid dehydrogenase (GGGABADr), EC 1.2.1.-
   gamma-glutamyl-gamma-butyraldehyde + H2O + NADP+ <=> gamma-glutamyl-gamma aminobutyric acid + 2 H+ + NADPH  (cytoplasm)
   Genes: HPCU_RS05915 or WP_000860919.1

17. Gamma-glutamyl-gamma aminobutyric acid dehydrogenase, NAD (GGGABARr), EC 1.2.1.-
   gamma-glutamyl-gamma-butyraldehyde + H2O + NAD+ <=> gamma-glutamyl-gamma aminobutyric acid + 2 H+ + NADH  (cytoplasm)
   Genes: HPCU_RS05915 or WP_000860919.1

18. Glutathionylspermidine synthetase (GSPMDS), EC 6.3.1.8
   ATP + Reduced glutathione + Spermidine => ADP + Glutathionylspermidine + H+ + phosphate  (cytoplasm)
   Genes: WP_001197176.1

19. methylthioadenosine nucleosidase (MTAN), EC 3.2.2.16
   5-Methylthioadenosine + H2O => 5-Methylthio-D-ribose + Adenine  (cytoplasm)

20. L-ProlineNADP+ 5-oxidoreductase (P5CRyr), EC 1.5.1.2
   NADP+ + L-proline <=> 1-Pyrroline-5-carboxylate + 2 H+ + NADPH  (cytoplasm)
   Genes: HPCU_RS05755 or WP_000404515.1

21. L-ProlineNAD+ 5-Oxidoreductase (PRO1x), EC 1.5.1.2, 1.5.99.8
   NAD+ + L-proline => 1-Pyrroline-5-carboxylate + 2 H+ + NADH  (cytoplasm)
   Genes: HPCU_RS05755 or WP_000404515.1

22. Proline Dehydrogenase (PROD2), EC 1.5.-.-, 1.5.99.8
   FAD + L-proline => 1-Pyrroline-5-carboxylate + FADH2 + H+  (cytoplasm)
   Genes: HPCU_RS00270

23. Proline dehydrogenase (trans-4-Hydroxy-L-proline) (PROD3), EC 1.5.99.8
   trans-4-hydroxy-L-proline + FAD <=> L-1-Pyrroline-3-hydroxy-5-carboxylate + FADH2 + H+  (cytoplasm)
   Genes: HPCU_RS00270

24. urease (UREA), EC 3.5.1.5
   H2O + 2 H+ + Urea => CO2 + 2 Ammonium  (cytoplasm)
   Genes: (HPCU_RS00325 and HPCU_RS00330 and HPCU_RS00330) or ((HPCU_RS00305 or ureG [WP_000238747.1]) and (HPCU_RS00310 or WP_000842947.1) and HPCU_RS00300 and (HPCU_RS00315 or WP_000583052.1)) or HPCU_RS03890

Genes: HPCU_RS07410, WP_001239881.1, HPCU_RS02065, HPCU_RS00230, WP_000827236.1, HPCU_RS01740, HPCU_RS07365, WP_001155050.1, WP_001158564.1, HPCU_RS05100, HPCU_RS04110, WP_000825040.1, HPCU_RS04100, HPCU_RS05445, WP_001147055.1, HPCU_RS03485, HPCU_RS05915, WP_000860919.1, WP_001197176.1, HPCU_RS05755, WP_000404515.1, HPCU_RS00270, HPCU_RS00325, HPCU_RS00330, HPCU_RS00305, ureG, HPCU_RS00310, WP_000842947.1, HPCU_RS00300, HPCU_RS00315, WP_000583052.1, HPCU_RS03890